Cardiolipin Biosynthesis CL(11:0/i-13:0/i-16:0/22:0) (SMP0187451)

Organism: Homo sapiens
Category: Metabolite Pathway / Metabolic

Summary
Cardiolipin (CL) is an important component of the inner mitochondrial membrane where it constitutes about 20% of the total lipid composition. It is essential for the optimal function of numerous enzymes that are involved in mitochondrial energy metabolism (Wikipedia). Cardiolipin biosynthesis occurs mainly in the mitochondria, but there also exists an alternative synthesis route for CDP-diacylglycerol that takes place in the endoplasmic reticulum. This second route may supplement this pathway. All membrane-localized enzymes are coloured dark green in the image. First, dihydroxyacetone phosphate (or glycerone phosphate) from glycolysis is used by the cytosolic enzyme glycerol-3-phosphate dehydrogenase [NAD(+)] to synthesize sn-glycerol 3-phosphate. Second, the mitochondrial outer membrane enzyme glycerol-3-phosphate acyltransferase esterifies an acyl-group to the sn-1 position of sn-glycerol 3-phosphate to form 1-acyl-sn-glycerol 3-phosphate (lysophosphatidic acid or LPA). Third, the enzyme 1-acyl-sn-glycerol-3-phosphate acyltransferase converts LPA into phosphatidic acid (PA or 1,2-diacyl-sn-glycerol 3-phosphate) by esterifying an acyl-group to the sn-2 position of the glycerol backbone. PA is then transferred to the inner mitochondrial membrane to continue cardiolipin synthesis. Fourth, magnesium-dependent phosphatidate cytidylyltransferase catalyzes the conversion of PA into CDP-diacylglycerol. Fifth, CDP-diacylglycerol--glycerol-3-phosphate 3-phosphatidyltransferase synthesizes phosphatidylglycerophosphate (PGP). Sixth, phosphatidylglycerophosphatase and protein-tyrosine phosphatase dephosphorylates PGP to form phosphatidylglycerol (PG). Last, cardiolipin synthase catalyzes the synthesis of cardiolipin by transferring a phosphatidyl group from a second CDP-diacylglycerol to PG. It requires a divalent metal cation cofactor.

References
PMID 16678169, PMID 21173190, PMID 22409430, PMID 16460752, PMID 24549054, PMID 7772607, PMID 14702039, PMID 17974005